Cardiolipin Biosynthesis CL(18:0/16:1(9Z)/20:4(5Z,8Z,11Z,14Z)/16:1(9Z)) (SMP0078194, PW079210)

Organism: Bos taurus
Category: Metabolite Pathway / Metabolic
Propagated by homology from SMP0027996

Reactions
1. NADH + Dihydroxyacetone phosphate + Hydrogen Ion => NAD + Glycerol 3-phosphate; catalysed by Glycerol-3-phosphate dehydrogenase [NAD(+)], cytoplasmic (GPD1)
2. Stearoyl-CoA + Glycerol 3-phosphate => Coenzyme A + LPA(18:0/0:0); catalysed by Dihydroxyacetone phosphate acyltransferase (GNPAT)
3. LPA(18:0/0:0) + Palmitoleyl-CoA => Coenzyme A + PA(18:0/16:1(9Z)); catalysed by 1-acyl-sn-glycerol-3-phosphate acyltransferase delta (AGPAT4)
4. Transport: PA(18:0/16:1(9Z)) [Mitochondrial Outer Membrane] => PA(18:0/16:1(9Z)) [Mitochondrial Inner Membrane]
5. Cytidine triphosphate + PA(18:0/16:1(9Z)) => Pyrophosphate + CDP-DG(18:0/16:1(9Z)); catalysed by Phosphatidate cytidylyltransferase 2 (CDS2); EC 2.7.7.41
6. CDP-DG(18:0/16:1(9Z)) + Glycerol 3-phosphate => Cytidine monophosphate + PGP(18:0/16:1(9Z)); catalysed by CDP-diacylglycerol--glycerol-3-phosphate 3-phosphatidyltransferase, mitochondrial (PGS1); EC 2.7.8.5
7. Water + PGP(18:0/16:1(9Z)) => PG(18:0/16:1(9Z)) + Phosphate; catalysed by Protein tyrosine phosphatase, mitochondrial 1 (PTPMT1)
8. PG(18:0/16:1(9Z)) + CDP-DG(20:4(5Z,8Z,11Z,14Z)/16:1(9Z)) => Cytidine monophosphate + CL(18:0/16:1(9Z)/20:4(5Z,8Z,11Z,14Z)/16:1(9Z)); catalysed by CRLS1 protein (CRLS1)

Linked pathways
Glycolysis via Dihydroxyacetone phosphate

Proteins
Glycerol-3-phosphate dehydrogenase [NAD(+)], cytoplasmic (GPD1, Q5EA88); Phosphatidate cytidylyltransferase 2 (CDS2, A0JNC1); Dihydroxyacetone phosphate acyltransferase (GNPAT, A4IF87); CDP-diacylglycerol--glycerol-3-phosphate 3-phosphatidyltransferase, mitochondrial (PGS1, Q2KJ28); CRLS1 protein (CRLS1, A5PJS7); Protein tyrosine phosphatase, mitochondrial 1 (PTPMT1, Q2NKZ7); 1-acyl-sn-glycerol-3-phosphate acyltransferase delta (AGPAT4, Q5E9R2)

Metabolites
CDP-DG(18:0/16:1(9Z)); CDP-DG(20:4(5Z,8Z,11Z,14Z)/16:1(9Z)); CL(18:0/16:1(9Z)/20:4(5Z,8Z,11Z,14Z)/16:1(9Z)); Coenzyme A; Cytidine monophosphate; Cytidine triphosphate; Dihydroxyacetone phosphate; Glycerol 3-phosphate; Hydrogen Ion; LPA(18:0/0:0); NAD; NADH; PA(18:0/16:1(9Z)); PG(18:0/16:1(9Z)); PGP(18:0/16:1(9Z)); Palmitoleyl-CoA; Phosphate; Pyrophosphate; Stearoyl-CoA; Water

Description
Cardiolipin (CL) is an important component of the inner mitochondrial membrane where it constitutes about 20% of the total lipid composition. It is essential for the optimal function of numerous enzymes that are involved in mitochondrial energy metabolism. (Wikipedia) Cardiolipin biosynthesis occurs mainly in the mitochondria, but there also exists an alternative synthesis route for CDP-diacylglycerol that takes place in the endoplasmic reticulum. This second route may supplement this pathway. All membrane-localized enzymes are coloured dark green in the image. First, dihydroxyacetone phosphate (or glycerone phosphate) from glycolysis is used by the cytosolic enzyme glycerol-3-phosphate dehydrogenase [NAD(+)] to synthesize sn-glycerol 3-phosphate. Second, the mitochondrial outer membrane enzyme glycerol-3-phosphate acyltransferase esterifies an acyl-group to the sn-1 position of sn-glycerol 3-phosphate to form 1-acyl-sn-glycerol 3-phosphate (lysophosphatidic acid or LPA). Third, the enzyme 1-acyl-sn-glycerol-3-phosphate acyltransferase converts LPA into phosphatidic acid (PA or 1,2-diacyl-sn-glycerol 3-phosphate) by esterifying an acyl-group to the sn-2 position of the glycerol backbone. PA is then transferred to the inner mitochondrial membrane to continue cardiolipin synthesis. Fourth, magnesium-dependent phosphatidate cytidylyltransferase catalyzes the conversion of PA into CDP-diacylglycerol. Fifth, CDP-diacylglycerol--glycerol-3-phosphate 3-phosphatidyltransferase synthesizes phosphatidylglycerophosphate (PGP). Sixth, phosphatidylglycerophosphatase and protein-tyrosine phosphatase dephosphorylates PGP to form phosphatidylglycerol (PG). Last, cardiolipin synthase catalyzes the synthesis of cardiolipin by transferring a phosphatidyl group from a second CDP-diacylglycerol to PG. It requires a divalent metal cation cofactor.

References
PMID 22409430, PMID 16305752, PMID 19393038